BiGGr 562_28203: Tyrosine, Tryptophan, and Phenylalanine Metabolism
Organism: Escherichia coli (genome 562.28203)
24 reactions and 26 genes.
The model file names no subsystems; reactions are grouped by the subsystem or pathway that their identifiers have in BiGG, VMH, KEGG or MetaCyc, so a group may be only a fragment of its pathway.

1. 3-deoxy-D-arabino-heptulosonate 7-phosphate synthetase (DDPA), EC 2.5.1.54
   D-erythrose 4-phosphate(2-) + H2O + phosphonatoenolpyruvate => 7-phospho-2-dehydro-3-deoxy-D-arabino-heptonate + phosphate  (cytosol)
   Genes: KMDMHLFH_02710 or KMDMHLFH_00842 or KMDMHLFH_01728 or (KMDMHLFH_00291 and KMDMHLFH_00751)

2. 3-dehydroquinate synthase (DHQS), EC 4.2.3.4
   7-phospho-2-dehydro-3-deoxy-D-arabino-heptonate => 3-dehydroquinate + phosphate  (cytosol)
   Genes: KMDMHLFH_03626

3. 3-dehydroquinate dehydratase, irreversible (DHQTi), EC 4.2.1.10
   3-dehydroquinate => 3-dehydroshikimate + H2O  (cytosol)
   Genes: KMDMHLFH_01716

4. shikimate dehydrogenase (SHK3Dr), EC 1.1.1.25, 1.1.1.282
   3-dehydroshikimate + hydron + NADPH(4-) <=> NADP(3-) + shikimate  (cytosol)
   Genes: KMDMHLFH_03522 or KMDMHLFH_01715

5. Quinate dehydrogenase (NADP) (QUINDHyi)
   NADP(3-) + (-)-quinic acid => 3-dehydroquinate + 2 hydron + NADPH(4-)  (cytosol)
   Genes: KMDMHLFH_01715

6. indole-3-glycerol-phosphate synthase (IGPS), EC 4.1.1.48
   1-(2-carboxylatophenylamino)-1-deoxy-D-ribulose 5-phosphate(3-) + hydron => (1S,2R)-1-C-(indol-3-yl)glycerol 3-phosphate(2-) + CO2 + H2O  (cytosol)
   Genes: KMDMHLFH_01375

7. tryptophan synthase (indoleglycerol phosphate) (TRPS3), EC 4.1.2.8, 4.2.1.20
   (1S,2R)-1-C-(indol-3-yl)glycerol 3-phosphate(2-) => glyceraldehyde 3-phosphate(2-) + 3H-indole  (cytosol)
   Genes: KMDMHLFH_01373 and KMDMHLFH_01374

8. Tryptophanase (L-tryptophan) (TRPAS2), EC 4.1.99.1
   H2O + L-tryptophan zwitterion <=> 3H-indole + ammonium + pyruvate  (cytosol)
   Genes: KMDMHLFH_03974

9. tryptophan synthase (indole) (TRPS2), EC 4.2.1.122, 4.2.1.20
   3H-indole + L-serine => H2O + L-tryptophan zwitterion  (cytosol)
   Genes: KMDMHLFH_01373 and KMDMHLFH_01374

10. tryptophan synthase (indoleglycerol phosphate) (TRPS1), EC 4.2.1.20
   (1S,2R)-1-C-(indol-3-yl)glycerol 3-phosphate(2-) + L-serine => glyceraldehyde 3-phosphate(2-) + H2O + L-tryptophan zwitterion  (cytosol)
   Genes: KMDMHLFH_01373 and KMDMHLFH_01374

11. prephenate dehydratase (PPNDH), EC 4.2.1.51, 4.2.1.91
   hydron + prephenate(2-) => CO2 + H2O + keto-phenylpyruvate  (cytosol)
   Genes: KMDMHLFH_02708

12. phenylalanine transaminase (PHETA1), EC 2.6.1.1, 2.6.1.5, 2.6.1.57
   2-oxoglutarate(2-) + L-phenylalanine zwitterion <=> L-glutamate(1-) + keto-phenylpyruvate  (cytosol)
   Genes: KMDMHLFH_04357 or KMDMHLFH_01018 or KMDMHLFH_04034

13. tyrosine transaminase (TYRTA), EC 2.6.1.1, 2.6.1.5, 2.6.1.57
   2-oxoglutarate(2-) + L-tyrosine <=> 3-(4-hydroxyphenyl)pyruvate + L-glutamate(1-)  (cytosol)
   Genes: KMDMHLFH_04357 or KMDMHLFH_01018 or KMDMHLFH_04034

14. shikimate kinase (SHKK), EC 2.7.1.71
   ATP(4-) + shikimate => ADP(3-) + hydron + 3-phosphonatoshikimate(3-)  (cytosol)
   Genes: KMDMHLFH_03627 or KMDMHLFH_00429

15. 3-phosphoshikimate 1-carboxyvinyltransferase (PSCVT), EC 2.5.1.19
   phosphonatoenolpyruvate + 3-phosphonatoshikimate(3-) <=> 5-O-(1-carboxylatovinyl)-3-phosphonatoshikimate + phosphate  (cytosol)
   Genes: KMDMHLFH_00998

16. chorismate synthase (CHORS), EC 4.2.3.5
   5-O-(1-carboxylatovinyl)-3-phosphonatoshikimate => chorismate(2-) + phosphate  (cytosol)
   Genes: KMDMHLFH_02410

17. anthranilate synthase (ANS), EC 4.1.3.27
   chorismate(2-) + L-glutamine => anthranilate + L-glutamate(1-) + hydron + pyruvate  (cytosol)
   Genes: KMDMHLFH_01376 and KMDMHLFH_01377

18. anthranilate phosphoribosyltransferase (ANPRT), EC 2.4.2.18
   anthranilate + 5-O-phosphonato-alpha-D-ribofuranosyl diphosphate(5-) => diphosphate(3-) + N-(5-phosphonato-beta-D-ribosyl)anthranilate  (cytosol)
   Genes: KMDMHLFH_01376

19. phosphoribosylanthranilate isomerase (irreversible) (PRAIi), EC 5.3.1.24
   N-(5-phosphonato-beta-D-ribosyl)anthranilate => 1-(2-carboxylatophenylamino)-1-deoxy-D-ribulose 5-phosphate(3-)  (cytosol)
   Genes: KMDMHLFH_01375

20. acetyl-CoA:anthranilate acetyltransferase (ACANTHAT)
   acetyl-CoA(4-) + anthranilate => N-acetylanthranilate + coenzyme A(4-)  (cytosol)
   Genes: KMDMHLFH_01525

21. chorismate mutase (CHORM), EC 5.4.99.5
   chorismate(2-) => prephenate(2-)  (cytosol)
   Genes: KMDMHLFH_02708 or KMDMHLFH_02709

22. prephenate dehydrogenase (PPND), EC 1.3.1.12
   NAD(1-) + prephenate(2-) => 3-(4-hydroxyphenyl)pyruvate + CO2 + NADH(2-)  (cytosol)
   Genes: KMDMHLFH_02709

23. phospho-L-tyrosine phosphatase (periplasmic) (TYRPpp)
   H2O + O(4)-phosphonatotyrosine(2-) => phosphate + L-tyrosine  (periplasm)
   Genes: KMDMHLFH_04367

24. Quinate dehydrogenase (QUINDH), EC 1.1.1.24, 1.1.1.282
   NAD(1-) + (-)-quinic acid => 3-dehydroquinate + 2 hydron + NADH(2-)  (cytosol)
   Genes: KMDMHLFH_01715

Genes: KMDMHLFH_03522, KMDMHLFH_01715, KMDMHLFH_03974, KMDMHLFH_01373, KMDMHLFH_01374, KMDMHLFH_00998, KMDMHLFH_01376, KMDMHLFH_01377, KMDMHLFH_02708, KMDMHLFH_02709, KMDMHLFH_02410, KMDMHLFH_01375, KMDMHLFH_01716, KMDMHLFH_02710, KMDMHLFH_00842, KMDMHLFH_01728, KMDMHLFH_00291, KMDMHLFH_00751, KMDMHLFH_04357, KMDMHLFH_01018, KMDMHLFH_04034, KMDMHLFH_01525, KMDMHLFH_04367, KMDMHLFH_03627, KMDMHLFH_00429, KMDMHLFH_03626